A KEGG organism pathway
Organism: Pseudomonas azerbaijanorientalis (Prokaryotes > Bacteria > other Gammaproteobacteria > Pseudomonas) (part 6 of 10)
Genes are placed on KEGG's reference pathway by orthology. The organism may not use every step.

Reaction sequence 85 (genes listed for only part of it):
3) Hydroxypyruvate <=> D-Glycerate. D-Glycerate + NAD+ <=> Hydroxypyruvate + NADH + H+ (R01388, EC 1.1.1.29, 1.1.1.81). Catalysed by glycerate dehydrogenase: KSS91_24200; glyoxylate/hydroxypyruvate/2-ketogluconate reductase: KSS91_05055.
4) D-Glycerate <=> 2-Phospho-D-glycerate. D-Glycerate + ATP <=> 2-Phospho-D-glycerate + ADP (R08572, EC 2.7.1.165). Catalysed by glycerate 2-kinase: KSS91_13345; glycerate 2-kinase: KSS91_20690.
5) 2-Phospho-D-glycerate <=> Phosphoenolpyruvate. Reaction R00658 (eno), as in step 2 of reaction sequence 20.
6) Phosphoenolpyruvate <=> Oxaloacetate. Reaction R00345 (ppc), as in step 3 of reaction sequence 80.
7) Oxaloacetate <=> (S)-Malate. Reaction R00342. No gene is listed for this step.
8) (S)-Malate <=> L-Malyl-CoA. Reaction R01256. No gene is listed for this step.
9) L-Malyl-CoA <=> Glyoxylate. Reaction R00473. No gene is listed for this step.
10) Glyoxylate <=> Glycine. Reaction R00588. No gene is listed for this step.

Reaction sequence 86 (genes listed for only part of it):
1) Acetyl-CoA + Oxaloacetate <=> Citrate. Reaction R00351 (gltA, prpC), as in step 1 of reaction sequence 3.
2) Citrate <=> cis-Aconitate. Reaction R01325 (acnB, acnA), as in step 2 of reaction sequence 3.
3) cis-Aconitate <=> Isocitrate. Reaction R01900 (acnB, acnA), as in step 2 of reaction sequence 3.
4) Isocitrate <=> Glyoxylate. Isocitrate <=> Succinate + Glyoxylate (R00479, EC 4.1.3.1). Catalysed by isocitrate/methylisocitrate lyase: aceA.
5) Acetyl-CoA + Glyoxylate <=> (S)-Malate. (S)-Malate + CoA <=> Acetyl-CoA + H2O + Glyoxylate (R00472, EC 2.3.3.9). Catalysed by malate synthase: KSS91_26515.
6) (S)-Malate <=> Oxaloacetate. Reaction R00342. No gene is listed for this step.

Reaction sequence 87 (genes listed for only part of it):
1) Xanthine <=> Urate. Reaction R02103 (xdhA, xdhB), as in step 7 of reaction sequence 33.
2) Urate <=> 5-Hydroxyisourate. Reaction R02106 or R09514. No gene is listed for this step.
3) 5-Hydroxyisourate <=> 5-Hydroxy-2-oxo-4-ureido-2,5-dihydro-1H-imidazole-5-carboxylate. 5-Hydroxyisourate + H2O <=> 5-Hydroxy-2-oxo-4-ureido-2,5-dihydro-1H-imidazole-5-carboxylate (R06601, EC 3.5.2.17). Catalysed by 5-hydroxyisourate hydrolase: uraH (KSS91_14385), uraH (KSS91_20135).
4) 5-Hydroxy-2-oxo-4-ureido-2,5-dihydro-1H-imidazole-5-carboxylate <=> (S)-Allantoin. 5-Hydroxy-2-oxo-4-ureido-2,5-dihydro-1H-imidazole-5-carboxylate <=> (S)-Allantoin + CO2 (R06604, EC 4.1.1.97). Catalysed by 2-oxo-4-hydroxy-4-carboxy-5-ureidoimidazoline decarboxylase: uraD (KSS91_20145).
5) (S)-Allantoin <=> Allantoate. (S)-Allantoin + H2O <=> Allantoate (R02425, EC 3.5.2.5). Catalysed by allantoinase: KSS91_11535, puuE (KSS91_20140).
6) Allantoate <=> Urea. Allantoate + H2O <=> (S)-Ureidoglycolate + Urea (R02422, EC 3.5.3.4). Catalysed by allantoicase: alc (KSS91_20150).

Reaction sequence 88 (genes listed for only part of it):
1) D-Glucose 1-phosphate <=> ADP-glucose. Reaction R00948. No gene is listed for this step.
2) ADP-glucose <=> Amylose. ADP-glucose + Amylose <=> ADP + Amylose (R02421, EC 2.4.1.21). Catalysed by starch synthase: glgA (KSS91_15625).
3) Amylose <=> Starch (R02110, EC 2.4.1.18). Catalysed by 1,4-alpha-glucan branching enzyme: glgB (KSS91_15675).
4) Starch <=> Maltodextrin. Starch + n H2O <=> (n+1) Maltodextrin (R11261, EC 3.2.1.68). Catalysed by isoamylase: glgX (KSS91_15650).
5) Maltodextrin <=> 1-alpha-D-[(1->4)-alpha-D-Glucosyl](n-1)-alpha-D-glucopyranoside (R01824, EC 5.4.99.15). Catalysed by (1->4)-alpha-D-glucan 1-alpha-D-glucosylmutase: KSS91_15640.
6) 1-alpha-D-[(1->4)-alpha-D-Glucosyl](n-1)-alpha-D-glucopyranoside <=> alpha,alpha-Trehalose. 1-alpha-D-[(1->4)-alpha-D-Glucosyl](n-1)-alpha-D-glucopyranoside + H2O <=> alpha,alpha-Trehalose + Maltodextrin (R11256, EC 3.2.1.141). Catalysed by maltooligosyltrehalose trehalohydrolase: treZ (KSS91_15630).

Reaction sequence 89 (genes listed for only part of it):
1) Sedoheptulose 7-phosphate <=> D-glycero-beta-D-manno-Heptose 7-phosphate (R05645, EC 5.3.1.28). Catalysed by D-sedoheptulose 7-phosphate isomerase: KSS91_24085.
2) D-glycero-beta-D-manno-Heptose 7-phosphate <=> D-glycero-beta-D-manno-Heptose 1,7-bisphosphate. ATP + D-glycero-beta-D-manno-Heptose 7-phosphate <=> ADP + D-glycero-beta-D-manno-Heptose 1,7-bisphosphate (R05646, EC 2.7.1.167). Catalysed by D-beta-D-heptose 7-phosphate kinase / D-beta-D-heptose 1-phosphate adenosyltransferase: hldE (KSS91_02935).
3) D-glycero-beta-D-manno-Heptose 1,7-bisphosphate <=> D-glycero-beta-D-manno-Heptose 1-phosphate. D-glycero-beta-D-manno-Heptose 1,7-bisphosphate + H2O <=> D-glycero-beta-D-manno-Heptose 1-phosphate + Orthophosphate (R05647, EC 3.1.3.82). Catalysed by D-glycero-D-manno-heptose 1,7-bisphosphate phosphatase: gmhB (KSS91_00725).
4) D-glycero-beta-D-manno-Heptose 1-phosphate <=> ADP-D-glycero-beta-D-manno-heptose. ATP + D-glycero-beta-D-manno-Heptose 1-phosphate <=> Diphosphate + ADP-D-glycero-beta-D-manno-heptose (R05644, EC 2.7.7.70). Catalysed by D-beta-D-heptose 7-phosphate kinase / D-beta-D-heptose 1-phosphate adenosyltransferase: hldE.
5) ADP-D-glycero-beta-D-manno-heptose <=> ADP-L-glycero-beta-D-manno-heptose. Reaction R05176. No gene is listed for this step.

Reaction sequence 90 (genes listed for only part of it):
1) D-Glucose 1-phosphate <=> CDP-glucose. CTP + D-Glucose 1-phosphate <=> Diphosphate + CDP-glucose (R00956, EC 2.7.7.33). Catalysed by glucose-1-phosphate cytidylyltransferase: rfbF (KSS91_21090).
2) CDP-glucose <=> CDP-4-dehydro-6-deoxy-D-glucose. CDP-glucose <=> CDP-4-dehydro-6-deoxy-D-glucose + H2O (R02426, EC 4.2.1.45). Catalysed by CDP-glucose 4,6-dehydratase: rfbG (KSS91_21085).
3) CDP-4-dehydro-6-deoxy-D-glucose <=> CDP-4-dehydro-3,6-dideoxy-D-glucose. CDP-4-dehydro-3,6-dideoxy-D-glucose + NAD+ + H2O <=> CDP-4-dehydro-6-deoxy-D-glucose + NADH + H+ (R03391, EC 1.17.1.1). Catalysed by CDP-4-dehydro-6-deoxyglucose reductase, E3: KSS91_27785. Alternatively: CDP-4-dehydro-3,6-dideoxy-D-glucose + NADP+ + H2O <=> CDP-4-dehydro-6-deoxy-D-glucose + NADPH + H+ (R03392, EC 1.17.1.1). Catalysed by CDP-4-dehydro-6-deoxyglucose reductase, E3: KSS91_27785.
4) CDP-4-dehydro-3,6-dideoxy-D-glucose <=> CDP-abequose. Reaction R08711. No gene is listed for this step.

Reaction sequence 91:
1) Dimethylallyl diphosphate + Isopentenyl diphosphate <=> Geranyl diphosphate. Dimethylallyl diphosphate + Isopentenyl diphosphate <=> Diphosphate + Geranyl diphosphate (R01658, EC 2.5.1.1). Catalysed by geranylgeranyl diphosphate synthase, type II: ispA (KSS91_25605).
2) Geranyl diphosphate + Isopentenyl diphosphate <=> trans,trans-Farnesyl diphosphate. Geranyl diphosphate + Isopentenyl diphosphate <=> Diphosphate + trans,trans-Farnesyl diphosphate (R02003, EC 2.5.1.10). Catalysed by geranylgeranyl diphosphate synthase, type II: ispA.
3) trans,trans-Farnesyl diphosphate + Isopentenyl diphosphate <=> Geranylgeranyl diphosphate. trans,trans-Farnesyl diphosphate + Isopentenyl diphosphate <=> Diphosphate + Geranylgeranyl diphosphate (R02061, EC 2.5.1.29). Catalysed by geranylgeranyl diphosphate synthase, type II: ispA.

Reaction sequence 92 (genes listed for only part of it):
1) Putrescine <=> gamma-L-Glutamylputrescine. Reaction R07414. No gene is listed for this step.
2) gamma-L-Glutamylputrescine <=> gamma-Glutamyl-gamma-aminobutyraldehyde. gamma-L-Glutamylputrescine + H2O + Oxygen <=> gamma-Glutamyl-gamma-aminobutyraldehyde + Ammonia + Hydrogen peroxide (R07415, EC 1.4.3.-). Catalysed by gamma-glutamylputrescine oxidase: KSS91_00055, KSS91_09825, KSS91_10725, KSS91_15510, KSS91_16940, KSS91_17125.
3) gamma-Glutamyl-gamma-aminobutyraldehyde <=> 4-(L-gamma-Glutamylamino)butanoate. gamma-Glutamyl-gamma-aminobutyraldehyde + NAD+ + H2O <=> 4-(L-gamma-Glutamylamino)butanoate + NADH + H+ (R07417, EC 1.2.1.99). Catalysed by 4-(gamma-glutamylamino)butanal dehydrogenase: KSS91_25240. Alternatively: gamma-Glutamyl-gamma-aminobutyraldehyde + NADP+ + H2O <=> 4-(L-gamma-Glutamylamino)butanoate + NADPH + H+ (R07418, EC 1.2.1.99). Catalysed by 4-(gamma-glutamylamino)butanal dehydrogenase: KSS91_25240.
4) 4-(L-gamma-Glutamylamino)butanoate <=> 4-Aminobutanoate. Reaction R07419. No gene is listed for this step.

Reaction sequence 93 (genes listed for only part of it):
1) Tetrahydrofolate <=> 5,10-Methylenetetrahydrofolate. Reaction R00945 (KSS91_18305, KSS91_24990, KSS91_26620), as in step 4 of reaction sequence 27.
2) 5,10-Methylenetetrahydrofolate <=> 5,10-Methenyltetrahydrofolate. 5,10-Methylenetetrahydrofolate + NADP+ <=> 5,10-Methenyltetrahydrofolate + NADPH (R01220, EC 1.5.1.5). Catalysed by methylenetetrahydrofolate dehydrogenase (NADP+) / methenyltetrahydrofolate cyclohydrolase: folD (KSS91_19055).
3) 5,10-Methenyltetrahydrofolate <=> 10-Formyltetrahydrofolate. 5,10-Methenyltetrahydrofolate + H2O <=> 10-Formyltetrahydrofolate + H+ (R01655, EC 3.5.4.9). Catalysed by methylenetetrahydrofolate dehydrogenase (NADP+) / methenyltetrahydrofolate cyclohydrolase: folD.
4) 10-Formyltetrahydrofolate <=> Tetrahydrofolate. Reaction R00943. No gene is listed for this step.

Reaction sequence 94 (genes listed for only part of it):
1) Pyruvate <=> (R)-2-Methylmalate. Reaction R07399. No gene is listed for this step.
2) (R)-2-Methylmalate <=> 2-Methylmaleate. (R)-2-Methylmalate <=> 2-Methylmaleate + H2O (R03896, EC 4.2.1.35). Catalysed by 3-isopropylmalate/(R)-2-methylmalate dehydratase large subunit: leuC; 3-isopropylmalate/(R)-2-methylmalate dehydratase small subunit: leuD.
3) 2-Methylmaleate <=> D-erythro-3-Methylmalate. 2-Methylmaleate + H2O <=> D-erythro-3-Methylmalate (R03898, EC 4.2.1.35). Catalysed by 3-isopropylmalate/(R)-2-methylmalate dehydratase large subunit: leuC; 3-isopropylmalate/(R)-2-methylmalate dehydratase small subunit: leuD.
4) D-erythro-3-Methylmalate <=> 2-Oxobutanoate. 2-Oxobutanoate + CO2 + NADH + H+ <=> D-erythro-3-Methylmalate + NAD+ (R00994, EC 1.1.1.85). Catalysed by 3-isopropylmalate dehydrogenase: leuB.

Reaction sequence 95 (genes listed for only part of it):
1) 5-(2-Hydroxyethyl)-4-methylthiazole <=> 4-Methyl-5-(2-phosphooxyethyl)thiazole. Reaction R04448. No gene is listed for this step.
2) New starting compound: 4-Amino-5-hydroxymethyl-2-methylpyrimidine <=> 4-Amino-2-methyl-5-(phosphooxymethyl)pyrimidine. ATP + 4-Amino-5-hydroxymethyl-2-methylpyrimidine <=> ADP + 4-Amino-2-methyl-5-(phosphooxymethyl)pyrimidine (R03471, EC 2.7.1.49). Catalysed by hydroxymethylpyrimidine/phosphomethylpyrimidine kinase: KSS91_25300.
3) 4-Amino-2-methyl-5-(phosphooxymethyl)pyrimidine <=> 4-Amino-5-hydroxymethyl-2-methylpyrimidine diphosphate. Reaction R04509 (KSS91_25300), as in step 7 of reaction sequence 83.
4) 4-Amino-5-hydroxymethyl-2-methylpyrimidine diphosphate + 4-Methyl-5-(2-phosphooxyethyl)thiazole <=> Thiamin monophosphate. 4-Amino-5-hydroxymethyl-2-methylpyrimidine diphosphate + 4-Methyl-5-(2-phosphooxyethyl)thiazole <=> Diphosphate + Thiamin monophosphate (R03223, EC 2.5.1.3). Catalysed by thiamine-phosphate pyrophosphorylase: thiE.

Reaction sequence 96 (genes listed for only part of it):
1) Putrescine <=> N-Acetylputrescine. Reaction R01156. No gene is listed for this step.
2) N-Acetylputrescine <=> N4-Acetylaminobutanal. N-Acetylputrescine + H2O + Oxygen <=> N4-Acetylaminobutanal + Ammonia + Hydrogen peroxide (R04025, EC 1.4.3.4). Catalysed by monoamine oxidase: KSS91_26965.
3) N4-Acetylaminobutanal <=> 4-Acetamidobutanoate. N4-Acetylaminobutanal + NAD+ + H2O <=> 4-Acetamidobutanoate + NADH + H+ (R05050, EC 1.2.1.3). Catalysed by aldehyde dehydrogenase (NAD+): KSS91_15365, KSS91_15420.
4) 4-Acetamidobutanoate <=> 4-Aminobutanoate. Reaction R01987. No gene is listed for this step.

Reaction sequence 97 (genes listed for only part of it):
1) Triacylglycerol <=> 1,2-Diacyl-sn-glycerol. Triacylglycerol + H2O <=> 1,2-Diacyl-sn-glycerol + Fatty acid (R02250, EC 3.1.1.3). Catalysed by triacylglycerol lipase: KSS91_03385, KSS91_13005.
2) 1,2-Diacyl-sn-glycerol <=> 1-Acylglycerol. 1,2-Diacyl-sn-glycerol + H2O <=> 1-Acylglycerol + Fatty acid (R02687, EC 3.1.1.3). Catalysed by triacylglycerol lipase: KSS91_03385, KSS91_13005.
3) 1-Acylglycerol <=> Glycerol. Reaction R01351. No gene is listed for this step.

Reaction sequence 98 (genes listed for only part of it):
1) D-Galactose <=> alpha-D-Galactose (R10619, EC 5.1.3.3). Catalysed by aldose 1-epimerase: KSS91_16375.
2) alpha-D-Galactose <=> alpha-D-Galactose 1-phosphate. Reaction R01092. No gene is listed for this step.
3) alpha-D-Galactose 1-phosphate + UDP-glucose <=> UDP-alpha-D-galactose + D-Glucose 1-phosphate. Reaction R00955. No gene is listed for this step.
4) UDP-alpha-D-galactose <=> UDP-glucose. UDP-glucose <=> UDP-alpha-D-galactose (R00291, EC 5.1.3.2). Catalysed by UDP-glucose 4-epimerase: galE (KSS91_09395), KSS91_25725.

Reaction sequence 99:
1) Starch <=> D-Glucose 1-phosphate. Starch + Orthophosphate <=> Amylose + D-Glucose 1-phosphate (R02111, EC 2.4.1.1). Catalysed by glycogen phosphorylase: KSS91_02250; 4-alpha-glucanotransferase: malQ (KSS91_15635).
2) D-Glucose 1-phosphate <=> D-Glucose 6-phosphate (R08639, EC 5.4.2.2). Catalysed by phosphoglucomutase: pgm; phosphomannomutase / phosphoglucomutase: KSS91_00120.

Reaction sequence 100 (genes listed for only part of it):
1) UDP-N-acetyl-alpha-D-glucosamine <=> UDP-2-acetamido-2,6-dideoxy-beta-L-arabino-hexos-4-ulose. UDP-N-acetyl-alpha-D-glucosamine <=> UDP-2-acetamido-2,6-dideoxy-beta-L-arabino-hexos-4-ulose + H2O (R09697, EC 4.2.1.115). Catalysed by UDP-N-acetylglucosamine 4,6-dehydratase: KSS91_07790.
2) UDP-2-acetamido-2,6-dideoxy-beta-L-arabino-hexos-4-ulose <=> UDP-2-acetamido-2,6-dideoxy-beta-L-lyxo-4-hexulose. Reaction R12553. No gene is listed for this step.
3) UDP-2-acetamido-2,6-dideoxy-beta-L-lyxo-4-hexulose <=> UDP-2-acetamido-2,6-dideoxy-beta-L-talose. Reaction R12552. No gene is listed for this step.
4) UDP-2-acetamido-2,6-dideoxy-beta-L-talose <=> UDP-N-acetyl-beta-L-fucosamine (R10676, EC 5.1.3.28). Catalysed by UDP-N-acetyl-L-fucosamine synthase: wecB (KSS91_07795).

Reaction sequence 101 (genes listed for only part of it):
1) Sedoheptulose 7-phosphate <=> D-glycero-alpha-D-manno-Heptose 7-phosphate (R09769, EC 5.3.1.28). Catalysed by D-sedoheptulose 7-phosphate isomerase: KSS91_24085.
2) D-glycero-alpha-D-manno-Heptose 7-phosphate <=> D-glycero-alpha-D-manno-Heptose 1,7-bisphosphate. Reaction R09770. No gene is listed for this step.
3) D-glycero-alpha-D-manno-Heptose 1,7-bisphosphate <=> D-glycero-alpha-D-manno-Heptose 1-phosphate. D-glycero-alpha-D-manno-Heptose 1,7-bisphosphate + H2O <=> D-glycero-alpha-D-manno-Heptose 1-phosphate + Orthophosphate (R09771, EC 3.1.3.83). Catalysed by D-glycero-D-manno-heptose 1,7-bisphosphate phosphatase: gmhB.
4) D-glycero-alpha-D-manno-Heptose 1-phosphate <=> GDP-D-glycero-alpha-D-manno-heptose. Reaction R09772. No gene is listed for this step.

Further reactions:
* (25R)-3alpha,7alpha,12alpha-Trihydroxy-5beta-cholestan-26-oyl-CoA <=> (25S)-3alpha,7alpha,12alpha-Trihydroxy-5beta-cholestan-26-oyl-CoA (R08734, EC 5.1.99.4). Catalysed by alpha-methylacyl-CoA racemase: KSS91_11300, KSS91_22200.
* (25R)-3alpha,7alpha-Dihydroxy-5beta-cholestanoyl-CoA <=> (25S)-3alpha,7alpha-Dihydroxy-5beta-cholestanoyl-CoA (R08739, EC 5.1.99.4). Catalysed by alpha-methylacyl-CoA racemase: KSS91_11300, KSS91_22200.
* 3-Oxopropanoate <=> 3-Hydroxypropanoate. 3-Hydroxypropanoate + NADP+ <=> 3-Oxopropanoate + NADPH + H+ (R09289, EC 1.1.1.-). Catalysed by 3-hydroxy acid dehydrogenase / malonic semialdehyde reductase: KSS91_03310.
* 3-Hydroxypropionyl-CoA <=> Propenoyl-CoA. 3-Hydroxypropionyl-CoA <=> Propenoyl-CoA + H2O (R03045, EC 4.2.1.17). Catalysed by enoyl-CoA hydratase: KSS91_13535; 3-hydroxyacyl-CoA dehydrogenase / enoyl-CoA hydratase / 3-hydroxybutyryl-CoA epimerase: KSS91_19980; 3-hydroxyacyl-CoA dehydrogenase / enoyl-CoA hydratase / 3-hydroxybutyryl-CoA epimerase / enoyl-CoA isomerase: fadB.
* Propenoyl-CoA <=> Propanoyl-CoA. Propanoyl-CoA + NADP+ <=> Propenoyl-CoA + NADPH + H+ (R00919, EC 1.3.1.-). Catalysed by acrylyl-CoA reductase (NADPH): KSS91_13215.
* (S)-Methylmalonyl-CoA <=> (R)-Methylmalonyl-CoA. (R)-Methylmalonyl-CoA <=> (S)-Methylmalonyl-CoA (R02765, EC 5.1.99.1). Catalysed by methylmalonyl-CoA/ethylmalonyl-CoA epimerase: KSS91_11875.
* 3-Oxo-OPC8-CoA <=> OPC6-CoA. OPC6-CoA + Acetyl-CoA <=> CoA + 3-Oxo-OPC8-CoA (R07891, EC 2.3.1.16). Catalysed by acetyl-CoA acyltransferase: KSS91_19120, KSS91_19325, KSS91_07615, fadA.
* 3-Oxo-OPC6-CoA <=> OPC4-CoA. OPC4-CoA + Acetyl-CoA <=> CoA + 3-Oxo-OPC6-CoA (R07895, EC 2.3.1.16). Catalysed by acetyl-CoA acyltransferase: KSS91_19120, KSS91_19325, KSS91_07615, fadA.
* 3-Oxo-OPC4-CoA <=> (+)-7-Isojasmonic acid CoA. (+)-7-Isojasmonic acid CoA + Acetyl-CoA <=> CoA + 3-Oxo-OPC4-CoA (R07899, EC 2.3.1.16). Catalysed by acetyl-CoA acyltransferase: KSS91_19120, KSS91_19325, KSS91_07615, fadA.
* (R)-3-Hydroxybutanoyl-CoA <=> Crotonoyl-CoA. (R)-3-Hydroxybutanoyl-CoA <=> Crotonoyl-CoA + H2O (R03027, EC 4.2.1.55). Catalysed by 3-hydroxybutyryl-CoA dehydratase: KSS91_22735.
* (2S)-Ethylmalonyl-CoA <=> (2R)-Ethylmalonyl-CoA (R09979, EC 5.1.99.1). Catalysed by methylmalonyl-CoA/ethylmalonyl-CoA epimerase: KSS91_11875.
* 2-Oxoglutarate <=> L-Glutamate. L-Glutamate + NADP+ + H2O <=> 2-Oxoglutarate + Ammonia + NADPH + H+ (R00248, EC 1.4.1.13, 1.4.1.4). Catalysed by glutamate dehydrogenase (NADP+): gdhA (KSS91_24975); glutamate synthase (NADPH) large chain: gltB (KSS91_02555); glutamate synthase (NADPH) small chain: KSS91_02560.
* D-Erythrose 4-phosphate + Glycerone phosphate <=> Sedoheptulose 1,7-bisphosphate. Sedoheptulose 1,7-bisphosphate <=> Glycerone phosphate + D-Erythrose 4-phosphate (R01829, EC 4.1.2.13). Catalysed by fructose-bisphosphate aldolase, class II: fba.
* trans-Anhydromevalonate 5-phosphate <=> Isopentenyl phosphate. trans-Anhydromevalonate 5-phosphate <=> Isopentenyl phosphate + CO2 (R12895, EC 4.1.1.126). Catalysed by flavin prenyltransferase: ubiX.
* Phosphoenolpyruvate <=> Pyruvate. ATP + Pyruvate <=> ADP + Phosphoenolpyruvate (R00200, EC 2.7.1.40). Catalysed by pyruvate kinase: pyk (KSS91_20695), pyk (KSS91_23195).
* 1,4-Dihydroxy-2-naphthoyl-CoA <=> 1,4-Dihydroxy-2-naphthoate. 1,4-Dihydroxy-2-naphthoyl-CoA + H2O <=> 1,4-Dihydroxy-2-naphthoate + CoA (R07262, EC 3.1.2.28). Catalysed by 1,4-dihydroxy-2-naphthoyl-CoA hydrolase: KSS91_22035.
* Delta1-Piperideine-2-carboxylate <=> L-Pipecolate. L-Pipecolate + NADP+ <=> Delta1-Piperideine-2-carboxylate + NADPH + H+ (R02203, EC 1.5.1.21). Catalysed by delta1-piperideine-2-carboxylate reductase: KSS91_13490, KSS91_13900.
* L-Pipecolate <=> (S)-2,3,4,5-Tetrahydropyridine-2-carboxylate. (S)-2,3,4,5-Tetrahydropyridine-2-carboxylate <=> L-Pipecolate (R08414). Catalysed by L-pipecolate oxidase: KSS91_03275.
* L-2-Aminoadipate 6-semialdehyde <=> L-2-Aminoadipate (R13037). Catalysed by L-aminoadipate-semialdehyde dehydrogenase: KSS91_03270.
* L-2-Aminoadipate <=> 2-Oxoadipate. L-2-Aminoadipate + 2-Oxoglutarate <=> 2-Oxoadipate + L-Glutamate (R01939, EC 2.6.1.39). Catalysed by 2-aminoadipate transaminase: KSS91_20115; 2-aminoadipate transaminase: KSS91_04875.
* 2-Oxoadipate <=> (R)-2-Hydroxyglutarate. 2-Oxoadipate + Oxygen <=> (R)-2-Hydroxyglutarate + CO2 (R13011, EC 1.13.11.93). Catalysed by 2-oxoadipate dioxygenase/decarboxylase: KSS91_10850.
* 2-Phosphoglycolate <=> Glycolate. 2-Phosphoglycolate + H2O <=> Glycolate + Orthophosphate (R01334, EC 3.1.3.18). Catalysed by phosphoglycolate phosphatase: KSS91_00890, KSS91_21760, KSS91_26170.
* Glycolate + Oxygen <=> Glyoxylate + Hydrogen peroxide (R00475, EC 1.1.3.15). Catalysed by glycolate dehydrogenase FAD-linked subunit: glcD (KSS91_17235); glycolate dehydrogenase FAD-binding subunit: glcE (KSS91_17240); glycolate dehydrogenase iron-sulfur subunit: glcF (KSS91_17245).
* Glyoxylate + L-Glutamate <=> 2-Oxoglutarate + Glycine. Glycine + 2-Oxoglutarate <=> Glyoxylate + L-Glutamate (R00372, EC 2.6.1.-). Catalysed by 2-aminoadipate transaminase: KSS91_20115.
* Glyoxylate <=> Glycine. L-Alanine + Glyoxylate <=> Pyruvate + Glycine (R00369, EC 2.6.1.-). Catalysed by 2-aminoadipate transaminase: KSS91_20115.
* Hydroxypyruvate <=> D-Glycerate. D-Glycerate + NADP+ <=> Hydroxypyruvate + NADPH + H+ (R01392, EC 1.1.1.79, 1.1.1.81). Catalysed by glyoxylate/hydroxypyruvate/2-ketogluconate reductase: KSS91_05055.
* Uridine <=> alpha-D-Ribose 1-phosphate. Uridine + Orthophosphate <=> Uracil + alpha-D-Ribose 1-phosphate (R01876, EC 2.4.2.2). Catalysed by purine/pyrimidine-nucleoside phosphorylase: KSS91_08285.
* D-Ribulose 1-phosphate <=> Glycerone phosphate. D-Ribulose 1-phosphate <=> Glycerone phosphate + Glycolaldehyde (R12696, EC 4.1.2.17). Catalysed by L-fuculose-phosphate aldolase: KSS91_07085.
* Demethylmenaquinol <=> Menaquinol. Demethylmenaquinol + S-Adenosyl-L-methionine <=> Menaquinol + S-Adenosyl-L-homocysteine (R09736, EC 2.1.1.163). Catalysed by demethylmenaquinone methyltransferase / 2-methoxy-6-polyprenyl-1,4-benzoquinol methylase: ubiE.
* trans-Cinnamate <=> cis-3-(3-Carboxyethenyl)-3,5-cyclohexadiene-1,2-diol. trans-Cinnamate + Oxygen + NADH + H+ <=> cis-3-(3-Carboxyethenyl)-3,5-cyclohexadiene-1,2-diol + NAD+ (R06783, EC 1.14.12.19). Catalysed by 3-phenylpropionate/trans-cinnamate dioxygenase ferredoxin component: KSS91_05315.
* trans-3-Hydroxycinnamate <=> trans-2,3-Dihydroxycinnamate. trans-3-Hydroxycinnamate + Oxygen + NADH + H+ <=> trans-2,3-Dihydroxycinnamate + H2O + NAD+ (R06787, EC 1.14.13.127). Catalysed by 3-(3-hydroxy-phenyl)propionate hydroxylase: KSS91_11595.
* 4-Methylbenzyl alcohol <=> p-Tolualdehyde. 4-Methylbenzyl alcohol + NAD+ <=> p-Tolualdehyde + NADH + H+ (R05282, EC 1.1.1.90). Catalysed by aryl-alcohol dehydrogenase: KSS91_14735.
* 2-Methylbenzyl alcohol <=> 2-Methylbenzaldehyde. 2-Methylbenzyl alcohol + NAD+ <=> 2-Methylbenzaldehyde + NADH + H+ (R05348, EC 1.1.1.90). Catalysed by aryl-alcohol dehydrogenase: KSS91_14735.
* 3-Methylbenzyl alcohol <=> 3-Methylbenzaldehyde. 3-Methylbenzyl alcohol + NAD+ <=> 3-Methylbenzaldehyde + NADH + H+ (R05347, EC 1.1.1.90). Catalysed by aryl-alcohol dehydrogenase: KSS91_14735.
* 2-(1,2-Epoxy-1,2-dihydrophenyl)acetyl-CoA <=> 2-Oxepin-2(3H)-ylideneacetyl-CoA (R09837, EC 5.3.3.18). Catalysed by 2-(1,2-epoxy-1,2-dihydrophenyl)acetyl-CoA isomerase: KSS91_15445.
* 3-Oxo-5,6-dehydrosuberyl-CoA <=> 5-Carboxy-2-pentenoyl-CoA. 3-Oxo-5,6-dehydrosuberyl-CoA + CoA <=> 5-Carboxy-2-pentenoyl-CoA + Acetyl-CoA (R09839, EC 2.3.1.223). Catalysed by 2-(1,2-epoxy-1,2-dihydrophenyl)acetyl-CoA isomerase: KSS91_15445.
* 5-Carboxy-2-pentenoyl-CoA <=> (3S)-3-Hydroxyadipyl-CoA. 5-Carboxy-2-pentenoyl-CoA + H2O <=> (3S)-3-Hydroxyadipyl-CoA (R06942, EC 4.2.1.17). Catalysed by enoyl-CoA hydratase: KSS91_13535; 3-hydroxyacyl-CoA dehydrogenase / enoyl-CoA hydratase / 3-hydroxybutyryl-CoA epimerase: KSS91_19980; 3-hydroxyacyl-CoA dehydrogenase / enoyl-CoA hydratase / 3-hydroxybutyryl-CoA epimerase / enoyl-CoA isomerase: fadB.
* (3S)-3-Hydroxyadipyl-CoA <=> 3-Oxoadipyl-CoA. (3S)-3-Hydroxyadipyl-CoA + NAD+ <=> 3-Oxoadipyl-CoA + NADH + H+ (R06941, EC 1.1.1.157, 1.1.1.35). Catalysed by 3-hydroxybutyryl-CoA dehydrogenase: KSS91_10360; 3-hydroxyacyl-CoA dehydrogenase / enoyl-CoA hydratase / 3-hydroxybutyryl-CoA epimerase: KSS91_19980; 3-hydroxyacyl-CoA dehydrogenase / enoyl-CoA hydratase / 3-hydroxybutyryl-CoA epimerase / enoyl-CoA isomerase: fadB.
* 3-Oxoadipyl-CoA <=> Succinyl-CoA. Succinyl-CoA + Acetyl-CoA <=> CoA + 3-Oxoadipyl-CoA (R00829, EC 2.3.1.16). Catalysed by acetyl-CoA acyltransferase: KSS91_19120, KSS91_19325, KSS91_07615, fadA.
* Coproporphyrin III <=> Fe-coproporphyrin III. Fe-coproporphyrin III + 2 H+ <=> Coproporphyrin III + Fe2+ (R11329, EC 4.99.1.9). Catalysed by protoporphyrin/coproporphyrin ferrochelatase: hemH.
* Oxaloacetate <=> L-Aspartate. L-Aspartate + 2-Oxoglutarate <=> Oxaloacetate + L-Glutamate (R00355, EC 2.6.1.1). Catalysed by aspartate aminotransferase: KSS91_21150.
* Pyruvate <=> L-Alanine. L-Alanine + 2-Oxoglutarate <=> Pyruvate + L-Glutamate (R00258, EC 2.6.1.2). Catalysed by alanine-synthesizing transaminase: KSS91_08135.
* N-Acetyl-L-citrulline <=> L-Citrulline. N-Acetyl-L-citrulline + H2O <=> Acetate + L-Citrulline (R09107, EC 3.5.1.16). Catalysed by acetylornithine deacetylase: argE.
* Anthraniloyl-CoA <=> 2-Methylquinolin-4-ol. Anthraniloyl-CoA + 2 Malonyl-CoA <=> 2-Methylquinolin-4-ol + 3 CO2 + 3 CoA (R12049, EC 2.3.1.-). Catalysed by acyl carrier protein: KSS91_02725, KSS91_02730, acpP (KSS91_21720).
* Indoleglycerol phosphate <=> Indole. Indoleglycerol phosphate <=> Indole + D-Glyceraldehyde 3-phosphate (R02340, EC 4.2.1.20). Catalysed by tryptophan synthase alpha chain: trpA; tryptophan synthase beta chain: trpB.
* Acetyl phosphate <=> Acetyl-CoA. Acetyl-CoA + Orthophosphate <=> CoA + Acetyl phosphate (R00230, EC 2.3.1.8). Catalysed by phosphate acetyltransferase: pta (KSS91_04835).
* Acetate <=> Acetyl-CoA. ATP + Acetate + CoA <=> AMP + Diphosphate + Acetyl-CoA (R00235, EC 6.2.1.1). Catalysed by acetyl-CoA synthetase: KSS91_12080, KSS91_13515, acs (KSS91_14130), acs (KSS91_22470), acs (KSS91_24685).
* 5,10-Methylenetetrahydrofolate <=> 5-Methyltetrahydrofolate. 5-Methyltetrahydrofolate + NAD+ <=> 5,10-Methylenetetrahydrofolate + NADH + H+ (R07168, EC 1.5.1.54). Catalysed by methylenetetrahydrofolate reductase (NADH): metF (KSS91_26940).
* L-4-Hydroxyphenylglycine + L-Arginine + L-Serine <=> Nocardicin G. 5 ATP + 3 L-4-Hydroxyphenylglycine + L-Arginine + L-Serine + H2O <=> 5 AMP + 5 Diphosphate + Nocardicin G + L-4-Hydroxyphenylglycyl-L-arginine (R10880). Catalysed by MbtH protein: KSS91_08435.
* D-Glyceraldehyde 3-phosphate <=> 3-Phospho-D-glycerate. D-Glyceraldehyde 3-phosphate + NADP+ + H2O <=> 3-Phospho-D-glycerate + NADPH + H+ (R01058, EC 1.2.1.9). Catalysed by glyceraldehyde-3-phosphate dehydrogenase (NADP+): KSS91_12670.
* 5-Aminopentanal <=> 5-Aminopentanoate. 5-Aminopentanal + NAD+ + H2O <=> 5-Aminopentanoate + NADH + H+ (R12215, EC 1.2.1.19). Catalysed by aminobutyraldehyde dehydrogenase: KSS91_06020, KSS91_06045, KSS91_17220.
* Thiamin monophosphate <=> Thiamine. Thiamin monophosphate + H2O <=> Thiamine + Orthophosphate (R02135, EC 3.1.3.100). Catalysed by ribosome biogenesis GTPase / thiamine phosphate phosphatase: rsgA (KSS91_03085).
* 2-trans,6-trans-Farnesal <=> Farnesoic acid. 2-trans,6-trans-Farnesal + NAD+ + H2O <=> Farnesoic acid + NADH + H+ (R08146, EC 1.2.1.3). Catalysed by aldehyde dehydrogenase (NAD+): KSS91_15365, KSS91_15420.
* E-Phenylitaconyl-CoA <=> (2S)-[(R)-Hydroxy(phenyl)methyl]succinyl-CoA. E-Phenylitaconyl-CoA + H2O <=> (2S)-[(R)-Hydroxy(phenyl)methyl]succinyl-CoA (R05599, EC 4.2.1.180). Catalysed by (E)-benzylidenesuccinyl-CoA hydratase: KSS91_11305.
* L-Threonine <=> 2-Oxobutanoate. L-Threonine <=> 2-Oxobutanoate + Ammonia (R00996, EC 4.3.1.19). Catalysed by threonine dehydratase: ilvA, KSS91_15220; L-serine/L-threonine ammonia-lyase: KSS91_18005.
* 7,8-Dihydroneopterin 3'-triphosphate <=> 6-Pyruvoyltetrahydropterin. 7,8-Dihydroneopterin 3'-triphosphate <=> 6-Pyruvoyltetrahydropterin + Triphosphate (R04286, EC 4.2.3.12). Catalysed by 6-pyruvoyltetrahydropterin/6-carboxytetrahydropterin synthase: queD.
* Ammonia <=> L-Glutamine. ATP + L-Glutamate + Ammonia <=> ADP + Orthophosphate + L-Glutamine (R00253, EC 6.3.1.2). Catalysed by glutamine synthetase: glnA (KSS91_02230), KSS91_07385, KSS91_10735, KSS91_15500, KSS91_17135, KSS91_18180, KSS91_22305, KSS91_27560, KSS91_27570.
* Pseudaminic acid <=> CMP-pseudaminic acid. Pseudaminic acid + CTP <=> CMP-pseudaminic acid + Diphosphate (R09843, EC 2.7.7.81). Catalysed by pseudaminic acid cytidylyltransferase: pseF (KSS91_21040).
* L-Aspartate 4-semialdehyde <=> L-2,4-Diaminobutanoate. L-Glutamate + L-Aspartate 4-semialdehyde <=> 2-Oxoglutarate + L-2,4-Diaminobutanoate (R06977, EC 2.6.1.76). Catalysed by diaminobutyrate-2-oxoglutarate transaminase: KSS91_08430.
* Propanoyl-CoA <=> Propenoyl-CoA. Electron-transferring flavoprotein + Propanoyl-CoA <=> Reduced electron-transferring flavoprotein + Propenoyl-CoA (R04432, EC 1.3.8.1). Catalysed by butyryl-CoA dehydrogenase: KSS91_13530.
* 3-Oxopropanoate <=> Acetyl-CoA. 3-Oxopropanoate + CoA + NAD+ <=> Acetyl-CoA + CO2 + NADH + H+ (R00705, EC 1.2.1.18, 1.2.1.27). Catalysed by malonate-semialdehyde dehydrogenase (acetylating) / methylmalonate-semialdehyde dehydrogenase: KSS91_03930, KSS91_03995, KSS91_12075.
* 3-Oxopropanoate <=> Acetyl-CoA. 3-Oxopropanoate + CoA + NADP+ <=> Acetyl-CoA + CO2 + NADPH + H+ (R00706, EC 1.2.1.18). Catalysed by malonate-semialdehyde dehydrogenase (acetylating) / methylmalonate-semialdehyde dehydrogenase: KSS91_03930, KSS91_03995, KSS91_12075.
* O-Phospho-L-homoserine <=> L-Threonine. O-Phospho-L-homoserine + H2O <=> L-Threonine + Orthophosphate (R01466, EC 4.2.3.1). Catalysed by threonine synthase: thrC (KSS91_14910), thrC (KSS91_23635).
* 5-Carboxymethyl-2-hydroxymuconate <=> 5-Carboxy-2-oxohept-3-enedioate (R04379, EC 5.3.3.10). Catalysed by 5-carboxymethyl-2-hydroxymuconate isomerase: KSS91_07365.
* Acetoacetate <=> (R)-3-Hydroxybutanoate. (R)-3-Hydroxybutanoate + NAD+ <=> Acetoacetate + NADH + H+ (R01361, EC 1.1.1.30). Catalysed by 3-hydroxybutyrate dehydrogenase: KSS91_12965.
* 1-Dephospho-KDO2-lipid A <=> 1-PEtN-KDO2-lipid A. Phosphatidylethanolamine + 1-Dephospho-KDO2-lipid A <=> Diacylglycerol + 1-PEtN-KDO2-lipid A (R12202, EC 2.7.8.43). Catalysed by lipid A ethanolaminephosphotransferase: KSS91_07390.

Name of this pathway: Metabolic pathways - Pseudomonas azerbaijanorientalis
KEGG pathway paze01100
